M_xanthus_model_V4 (BondonMickael/M_xanthus-E_coli-Predation): Pentose and glucuronate interconversions
Organism: an organism or community that the file does not name
4 reactions and 4 genes.
The model file names no subsystems; reactions are grouped by the subsystem or pathway that their identifiers have in BiGG, VMH, KEGG or MetaCyc, so a group may be only a fragment of its pathway.

1. UTP:alpha-D-glucose-1-phosphate uridylyltransferase (rxn00213_c), EC 2.7.7.9
   Glucose-1-phosphate + H+ + UTP => PPi + UDP-glucose  (cytosol)
   Genes: MXAN_1425

2. UDP-glucose:NAD+ 6-oxidoreductase [c] (rxn00211_c), EC 1.1.1.22
   H2O + 2 NAD + UDP-glucose <=> 3 H+ + 2 NADH + UDPglucuronate  (cytosol)
   Genes: MXAN_1048

3. 2,5-dioxopentanoate:NADP+ 5-oxidoreductase (rxn00196_c), EC 1.2.1.3, 1.2.1.26
   2,5-Dioxopentanoate + H2O + NADP => 2-Oxoglutarate + 2 H+ + NADPH  (cytosol)
   Genes: MXAN_6204

4. D-Xylonolactone lactonohydrolase (rxn01751_c), EC 3.1.1.68
   D-Xylonolactone + H2O => D-Xylonate + H+  (cytosol)
   Genes: MXAN_3250